One subsystem of 552398.0 (lanl/friendlyNets), a genome-scale metabolic model of Ruminococcaceae bacterium D16: 15 reactions and 16 genes.
The model file names no subsystems; reactions are grouped by the subsystem or pathway that their identifiers have in BiGG, VMH, KEGG or MetaCyc, so a group may be only a fragment of its pathway.

reaction | equation | compartment | EC | gene rule | PMID
5-Amino-2-oxopentanoate:2-oxoglutarate aminotransferase | L-histidinol-phosphate + 2-Oxoglutarate ⇌ imidazole acetol-phosphate + L-Glutamate | cytosol | 2.6.1.9 | EGJ47327.1 | -
5-Formiminotetrahydrofolate:L-glutamate N-formiminotransferase | L-Glutamate + 5-Formiminotetrahydrofolate ⇌ Tetrahydrofolate + N-Formimino-L-glutamate | cytosol | 2.1.2.5 | EGJ46504.1 or EGJ46504.1 | -
1-(5-phospho-D-ribosyl)-ATP:diphosphate phospho-alpha-D-ribosyl-transferase | ATP + PRPP → Phosphoribosyl-ATP + PPi + H+ | cytosol | 2.4.2.17 | EGJ47330.1 or EGJ47329.1 | -
Phosphoribosyl-ATP pyrophosphohydrolase | H2O + Phosphoribosyl-ATP → PPi + 2 H+ + Phosphoribosyl-AMP | cytosol | 3.6.1.31 | EGJ47335.2 or EGJ47336.2 | -
1-(5-phospho-D-ribosyl)-AMP 1,6-hydrolase | Phosphoribosyl-AMP + H2O ⇌ phosphoribosylformiminoaicar-phosphate | cytosol | 3.5.4.19 | EGJ47335.2 or EGJ47336.2 | -
N-(5'-Phospho-D-ribosylformimino)-5-amino-1- (5''-phospho-D-ribosyl)-4-imidazolecarboxamide ketol-isomerase | H+ + phosphoribosylformiminoaicar-phosphate ⇌ phosphoribulosylformimino-AICAR-phosphate | cytosol | 5.3.1.16 | EGJ47333.1 | -
Imidazole-glycerol-3-phosphate synthase | L-Glutamine + phosphoribulosylformimino-AICAR-phosphate → D-erythro-imidazol-glycerol-phosphate + AICAR + L-Glutamate + 2 H+ | cytosol | 2.4.2.-, 4.1.3.-, 4.3.2.10 | EGJ47334.1 or EGJ47332.1 | -
D-erythro-1-(Imidazol-4-yl)glycerol 3-phosphate hydro-lyase | D-erythro-imidazol-glycerol-phosphate → H2O + imidazole acetol-phosphate | cytosol | 4.2.1.19 | EGJ47328.1 | -
L-Histidinol-phosphate phosphohydrolase | H2O + L-histidinol-phosphate → L-Histidinol + Phosphate | cytosol | 3.1.3.15 | EGJ47337.2 | -
L-Histidinol:NAD+ oxidoreductase | NAD + L-Histidinol ⇌ L-Histidinal + NADH + H+ | cytosol | 1.1.1.23 | EGJ47331.1 | -
L-Histidinal:NAD+ oxidoreductase | H2O + NAD + L-Histidinal → NADH + 2 H+ + L-Histidine | cytosol | 1.1.1.23 | EGJ47331.1 | -
L-histidine ammonia-lyase (urocanate-forming) | L-Histidine → Urocanate + NH3 | cytosol | 4.3.1.3 | EGJ46515.1 | -
4,5-Dihydro-4-oxo-5-imidazolepropanoate hydro-lyase | H+ + 4-Imidazolone-5-propanoate ⇌ H2O + Urocanate | cytosol | 4.2.1.49 | EGJ46507.1 | -
4-imidazolone-5-propanoate amidohydrolase | 4-Imidazolone-5-propanoate + H2O + H+ → N-Formimino-L-glutamate | cytosol | 3.5.2.7 | EGJ46508.2 | -
Imidazole acetaldehyde:NAD+ oxidoreductase | Imidazole acetaldehyde + H2O + NAD → 4-Imidazoleacetate + NADH + 2 H+ | cytosol | 1.2.1.3 | EGJ48154.2 | -

Genes: EGJ47327.1, EGJ46515.1, EGJ47330.1, EGJ47329.1, EGJ47337.2, EGJ47331.1, EGJ47335.2, EGJ47336.2, EGJ47333.1, EGJ46508.2, EGJ47334.1, EGJ47332.1, EGJ48154.2, EGJ46507.1, EGJ47328.1, EGJ46504.1

Subsystem: Histidine metabolism